AGORA2 Escherichia coli DEC13A: Tryptophan metabolism
Organism: Escherichia coli DEC13A
18 reactions and 28 genes.

1. 5-Hydroxy-L-Tryptophan Decarboxy-Lyase, EC 4.1.1.28
   5-hydroxy-L-tryptophan + H+ -> CO2 + Serotonin  (cytosol)
   Genes: WP_001005579.1 or BE02_RS01415
   MetaNetX MNXR95078

2. 5-Hydroxykynurenamine Decarboxy-Lyase, EC 4.1.1.28
   5-hydroxykynurenine + H+ -> 5-Hydroxykynurenamine + CO2  (cytosol)
   Genes: BE02_RS01415 or WP_001005579.1
   MetaNetX MNXR279

3. Acetyl Coenzyme A C-Acetyltransferase, EC 2.3.1.9
   2 Acetyl-CoA <-> Acetoacetyl-CoA + CoA  (cytosol)
   Genes: (WP_000531936.1 or BE02_RS09700 or BE02_RS02180 or WP_000438742.1 or BE02_RS10270) or (BE02_RS10270 or BE02_RS02180 or BE02_RS07300 or BE02_RS09700 or WP_000786521.1 or WP_000656029.1)
   Rhea 21039; KEGG R00238; MetaNetX MNXR95194

4. anthranilate synthase, EC 4.1.3.27
   chorismate + L-glutamine -> anthranilate + L-glutamate + H+ + Pyruvate  (cytosol)
   Genes: 868196.3.1516_2_5.peg or 868196.3.1517_1.peg
   MetaNetX MNXR32743

5. anthranilate phosphoribosyltransferase, EC 2.4.2.18
   anthranilate + 5-Phospho-alpha-D-ribose 1-diphosphate -> Diphosphate + N-(5-Phospho-D-ribosyl)anthranilate  (cytosol)
   Genes: 868196.3.1516_2_5.peg
   MetaNetX MNXR68365

6. phosphoribosylanthranilate isomerase, EC 5.3.1.24
   N-(5-Phospho-D-ribosyl)anthranilate <-> 1-(2-Carboxyphenylamino)-1-deoxy-D-ribulose 5-phosphate  (cytosol)
   Genes: 868196.3.1515_9_6.peg
   MetaNetX MNXR4422

7. indole-3-glycerol-phosphate synthase, EC 4.1.1.48
   1-(2-Carboxyphenylamino)-1-deoxy-D-ribulose 5-phosphate + H+ -> C-(3-Indolyl)-glycerol 3-phosphate + CO2 + H2O  (cytosol)
   Genes: 868196.3.1515_9_6.peg
   MetaNetX MNXR3091

8. tryptophan synthase (indoleglycerol phosphate), EC 4.2.1.20
   C-(3-Indolyl)-glycerol 3-phosphate + L-serine -> Glyceraldehyde 3-phosphate + H2O + L-tryptophan  (cytosol)
   Genes: 868196.3.1513_10.peg or 868196.3.1514_11.peg
   MetaNetX MNXR7565

9. (1S,2R)-1-C-(indol-3-yl)glycerol 3-phosphate, EC 4.2.1.20
   C-(3-Indolyl)-glycerol 3-phosphate <-> Glyceraldehyde 3-phosphate + Indole  (cytosol)
   Genes: (BE02_RS14480 and BE02_RS14475) or BE02_RS18900
   MetaNetX MNXR9546

10. tryptophan synthase (indole), EC 4.2.1.122, 4.2.1.20
   Indole + L-serine -> H2O + L-tryptophan  (cytosol)
   Genes: (BE02_RS14475 and BE02_RS14480) or BE02_RS18900

11. L-Tryptophan Decarboxy-Lyase, EC 4.1.1.28
   H+ + L-tryptophan -> CO2 + Tryptamine  (cytosol)
   Genes: BE02_RS01415 or WP_001005579.1
   Rhea 30342; KEGG R00685; MetaNetX MNXR101250

12. Tryptophan 2-monooxygenase, EC 1.13.12.3
   O2 + L-tryptophan -> CO2 + H2O + Indole-3-acetamide  (cytosol)
   MetaNetX MNXR7538

13. Tryptophanase (L-tryptophan) irreversible
   H2O + L-tryptophan -> Indole + Ammonium + Pyruvate  (cytosol)

14. anthranilate synthase 2, EC 4.1.3.27
   chorismate + Ammonium -> anthranilate + H2O + H+ + Pyruvate  (cytosol)
   Genes: (BE02_RS14465 and BE02_RS14460) or (WP_000052173.1 or BE02_RS19070)
   MetaNetX MNXR81688

15. 5-(2-Formylethyl)-4,6-dihydroxypicolinate: NADP+ Oxidoreductase
   5-(beta-Formylethyl)-4,6-dihydroxypicolinate + H2O + NADP+ <-> 5-(beta-Carboxyethyl)-4,6-dihydroxypicolinate + 2 H+ + NADPH  (cytosol)
   Genes: WP_001289162.1 or WP_000799956.1 or BE02_RS04265

16. 5-(2-Formylethyl)-4,6-dihydroxypicolinate: NAD+ Oxidoreductase
   5-(beta-Formylethyl)-4,6-dihydroxypicolinate + H2O + NAD+ <-> 5-(beta-Carboxyethyl)-4,6-dihydroxypicolinate + 2 H+ + NADH  (cytosol)
   Genes: WP_001289162.1 or BE02_RS04265 or WP_000799956.1

17. Catalase, EC 1.11.1.6
   2 3-hydroxyanthranilate + 4 O2 -> Cinnavalininate + 2 Hydrogen peroxide + 4 H+ + 2 superoxide  (cytosol)
   Genes: BE02_RS01480 or BE02_RS12790
   KEGG R02670

18. Picolinic Acid Decarboxylase, EC 4.1.1.45
   cis,cis-2-amino-3-(3-oxoprop-1-enyl)but-2-enedioate + H+ -> 2-aminomuconate 6-semialdehyde(1-) + CO2  (cytosol)
   Genes: WP_001298201.1
   Rhea 16560; KEGG R04323; MetaNetX MNXR102410